cochliobolus_maize_leaf_community (niazchebuet/mazie_CH): Phenylalanine metabolism (part 2 of 2)
Organism: an organism or community that the file does not name
68 reactions and 122 genes.
The model file names no subsystems; reactions are grouped by the subsystem or pathway that their identifiers have in BiGG, VMH, KEGG or MetaCyc, so a group may be only a fragment of its pathway.

reaction | equation | compartment | EC | gene rule | PMID
(continued) GRMZM2G141256 or GRMZM2G109743 or GRMZM2G141256 or GRMZM2G053958 or GRMZM2G141256 or GRMZM2G147191 or GRMZM2G141256 or GRMZM2G076981 or GRMZM2G141256 or GRMZM2G006119 or GRMZM2G141256 or GRMZM2G025885 or GRMZM2G141256 or GRMZM2G018037 or GRMZM2G141256 or GRMZM2G041694 or GRMZM2G141256 or sca1 or GRMZM2G141256 or gpm720 or GRMZM2G141256 or GRMZM2G043602 or GRMZM2G141256 or GRMZM2G128146 or GRMZM2G141256 or gl8 or GRMZM2G141256 or fdh1 or GRMZM2G141256 or adh2 or GRMZM2G141256 or GRMZM2G047800 or GRMZM2G141256 or GRMZM2G087323 or GRMZM2G141256 or GRMZM2G149272 or GRMZM2G141256 or GRMZM2G005107 or GRMZM2G141256 or GRMZM2G065171 or GRMZM2G141256 or GRMZM2G108338 or GRMZM2G141256 or GRMZM2G351023 or GRMZM2G141256 or GRMZM2G069523 or GRMZM2G141256 or GRMZM2G003692 or GRMZM2G141256 or GRMZM2G308463 or GRMZM2G141256 or GRMZM2G066840 or GRMZM2G141256 or GRMZM2G154007 or GRMZM2G141256 or GRMZM2G397055 or GRMZM2G141256 or GRMZM2G141799 or GRMZM2G141256 or ts2 or GRMZM2G141256 | -
L-Phenylalanine 2-oxoglutarate aminotransferase | Glt + Phenyl-Pyruvate -> 2-Ketoglutarate + L-Phenylalanine | mitochondrion | - | GRMZM2G094712 or GRMZM2G002652 or GRMZM2G018006 or GRMZM2G127308 or GRMZM2G127160 or GRMZM2G141810 or GRMZM2G412604 or GRMZM2G096958 or GRMZM2G066345 or GRMZM2G139813 or GRMZM2G146677 or got2 or GRMZM2G400604 | -
L-Phenylalanine 2-oxoglutarate aminotransferase | Glt + Phenyl-Pyruvate -> 2-Ketoglutarate + L-Phenylalanine | compartment p | - | GRMZM2G094712 or GRMZM2G002652 or GRMZM2G018006 or GRMZM2G127308 or GRMZM2G127160 or GRMZM2G141810 or GRMZM2G412604 or GRMZM2G096958 or GRMZM2G066345 or GRMZM2G139813 or GRMZM2G146677 or got2 or GRMZM2G400604 | -
L-Phenylalanine 2-oxoglutarate aminotransferase | Glt + Phenyl-Pyruvate -> 2-Ketoglutarate + L-Phenylalanine | compartment x | - | GRMZM2G094712 or GRMZM2G002652 or GRMZM2G018006 or GRMZM2G127308 or GRMZM2G127160 or GRMZM2G141810 or GRMZM2G412604 or GRMZM2G096958 or GRMZM2G066345 or GRMZM2G139813 or GRMZM2G146677 or got2 or GRMZM2G400604 | -
L-Phenylalanine 2-oxoglutarate aminotransferase | Glt + Phenyl-Pyruvate -> 2-Ketoglutarate + L-Phenylalanine | nucleus | - | GRMZM2G094712 or GRMZM2G002652 or GRMZM2G018006 or GRMZM2G127308 or GRMZM2G127160 or GRMZM2G141810 or GRMZM2G412604 or GRMZM2G096958 or GRMZM2G066345 or GRMZM2G139813 or GRMZM2G146677 or got2 or GRMZM2G400604 | -
L-Phenylalanine 2-oxoglutarate aminotransferase | Glt + Phenyl-Pyruvate -> L-Phenylalanine + 2-Ketoglutarate | q | - | GRMZM2G094712 or GRMZM2G002652 or GRMZM2G018006 or GRMZM2G127308 or GRMZM2G127160 or GRMZM2G141810 or GRMZM2G412604 or GRMZM2G096958 or GRMZM2G066345 or GRMZM2G139813 or GRMZM2G146677 or got2 or GRMZM2G400604 | -
rxn00970 | H+ + NADH + Acet + 4-Hydroxybenzoate <-> 2 H2O + 4-Coumarate + NAD | cytosol | - | - | -
rxn00970 | H+ + NADH + Acet + 4-Hydroxybenzoate <-> 4-Coumarate + 2 H2O + NAD | mitochondrion | - | - | -
rxn00970 | H+ + NADH + Acet + 4-Hydroxybenzoate <-> 2 H2O + NAD + 4-Coumarate | compartment p | - | - | -
rxn00970 | H+ + NADH + Acet + 4-Hydroxybenzoate <-> 4-Coumarate + 2 H2O + NAD | nucleus | - | - | -
rxn00970 | NADH + H+ + Acet + 4-Hydroxybenzoate <-> 2 H2O + NAD + 4-Coumarate | q | - | - | -
Phenylpyruvate oxygen oxidoreductase (hydroxylating,decarboxylating) | Oxygen + Phenyl-Pyruvate -> 2-Hydroxyphenylacetate + CO2 | compartment p | - | GRMZM2G088396 or glx1 or GRMZM2G374213 or glx1 or GRMZM2G076006 or glx1 or hppd1 or glx1 or GRMZM2G081268 or glx1 or GRMZM2G310172 or GRMZM2G374213 or GRMZM2G076006 or GRMZM2G374213 or hppd1 or GRMZM2G374213 or GRMZM2G081268 or GRMZM2G374213 or GRMZM2G310172 or GRMZM2G076006 or hppd1 or GRMZM2G076006 or GRMZM2G081268 or GRMZM2G076006 or GRMZM2G310172 or hppd1 or GRMZM2G081268 or hppd1 or GRMZM2G310172 or GRMZM2G081268 or GRMZM2G310172 | -
Phenylpyruvate oxygen oxidoreductase (hydroxylating,decarboxylating) | Oxygen + Phenyl-Pyruvate -> 2-Hydroxyphenylacetate + CO2 | q | - | GRMZM2G088396 or glx1 or GRMZM2G374213 or glx1 or GRMZM2G076006 or glx1 or hppd1 or glx1 or GRMZM2G081268 or glx1 or GRMZM2G310172 or GRMZM2G374213 or GRMZM2G076006 or GRMZM2G374213 or hppd1 or GRMZM2G374213 or GRMZM2G081268 or GRMZM2G374213 or GRMZM2G310172 or GRMZM2G076006 or hppd1 or GRMZM2G076006 or GRMZM2G081268 or GRMZM2G076006 or GRMZM2G310172 or hppd1 or GRMZM2G081268 or hppd1 or GRMZM2G310172 or GRMZM2G081268 or GRMZM2G310172 | -
phenylpyruvate carboxy-lyase (phenylacetaldehyde-forming) | Phenyl-Pyruvate -> Phenylacetaldehyde + CO2 | cytosol | - | GRMZM2G042269 | -
Phenylacetaldehyde NAD+ oxidoreductase | H2O + NAD + Phenylacetaldehyde <-> Phenylacetic Acid + H+ + NADH | cytosol | - | GRMZM2G071021 or GRMZM2G118800 | -
rxn03783 | Oxygen + H+ + NADH + Phenylacetic Acid -> H2O + NAD + 2-Hydroxyphenylacetate | cytosol | - | GRMZM2G141383 | -
phenylpyruvate carboxy-lyase (phenylacetaldehyde-forming) | Phenyl-Pyruvate -> Phenylacetaldehyde + CO2 | compartment p | - | GRMZM2G042269 | -
Phenylacetaldehyde NAD+ oxidoreductase | H2O + NAD + Phenylacetaldehyde <-> Phenylacetic Acid + H+ + NADH | compartment p | - | GRMZM2G071021 or GRMZM2G118800 | -
phenylpyruvate carboxy-lyase (phenylacetaldehyde-forming) | Phenyl-Pyruvate -> Phenylacetaldehyde + CO2 | d | - | GRMZM2G042269 | -
Phenylacetaldehyde NAD+ oxidoreductase | H2O + NAD + Phenylacetaldehyde <-> Phenylacetic Acid + H+ + NADH | d | - | GRMZM2G071021 or GRMZM2G118800 | -
rxn03783 | Oxygen + H+ + NADH + Phenylacetic Acid -> H2O + NAD + 2-Hydroxyphenylacetate | d | - | GRMZM2G141383 | -
phenylpyruvate carboxy-lyase (phenylacetaldehyde-forming) | Phenyl-Pyruvate -> CO2 + Phenylacetaldehyde | q | - | GRMZM2G042269 | -
N-Benzoylglycine amidohydrolase | Hippurate + H2O <-> Gly + Benzoate | cytosol | - | GRMZM2G016958 | -
phenylacetyl-CoA glycine N-phenylacetyltransferase | Phenylacetyl-CoA + Gly <-> Phenylacetylglycine + CoA | cytosol | - | GRMZM2G075145 | -
N-Benzoylglycine amidohydrolase | Hippurate + H2O <-> Benzoate + Gly | mitochondrion | - | GRMZM2G016958 | -
phenylacetyl-CoA glycine N-phenylacetyltransferase | Phenylacetyl-CoA + Gly <-> Phenylacetylglycine + CoA | mitochondrion | - | GRMZM2G075145 | -
N-Benzoylglycine amidohydrolase | Hippurate + H2O <-> Benzoate + Gly | compartment p | - | GRMZM2G016958 | -
phenylacetyl-CoA glycine N-phenylacetyltransferase | Phenylacetyl-CoA + Gly <-> Phenylacetylglycine + CoA | compartment p | - | GRMZM2G075145 | -
N-Benzoylglycine amidohydrolase | Hippurate + H2O <-> Gly + Benzoate | compartment x | - | GRMZM2G016958 | -
phenylacetyl-CoA glycine N-phenylacetyltransferase | Phenylacetyl-CoA + Gly <-> Phenylacetylglycine + CoA | compartment x | - | GRMZM2G075145 | -
N-Benzoylglycine amidohydrolase | Hippurate + H2O <-> Benzoate + Gly | q | - | GRMZM2G016958 | -
phenylacetyl-CoA glycine N-phenylacetyltransferase | Phenylacetyl-CoA + Gly <-> Phenylacetylglycine + CoA | q | - | GRMZM2G075145 | -
rxn01039 | 2 H2O + NAD + Trans-Cinnamate -> H+ + NADH + Acet + Benzoate | compartment x | - | - | -
rxn00970 | H+ + NADH + Acet + 4-Hydroxybenzoate <-> 4-Coumarate + 2 H2O + NAD | compartment x | - | - | -
trans-Cinnamate,NADPH oxygen oxidoreductase (2-hydroxylating) | H+ + NADPH + Oxygen + Trans-Cinnamate -> 2-Coumarate + H2O + NADP | compartment p | - | - | -
trans-Cinnamate,NADPH oxygen oxidoreductase (2-hydroxylating) | Trans-Cinnamate + H+ + NADPH + Oxygen -> 2-Coumarate + H2O + NADP | q | - | - | -
2-oxopent-4-enoate hydratase | 2-Hydroxy-2,4-Pentadienoate + H2O <-> 4-Hydroxy-2-Oxopentanoate | cytosol | - | - | -
2-oxopent-4-enoate hydratase | 2-Hydroxy-2,4-Pentadienoate + H2O <-> 4-Hydroxy-2-Oxopentanoate | mitochondrion | - | - | -
2-oxopent-4-enoate hydratase | H2O + 2-Hydroxy-2,4-Pentadienoate <-> 4-Hydroxy-2-Oxopentanoate | compartment p | - | - | -
2-oxopent-4-enoate hydratase | 2-Hydroxy-2,4-Pentadienoate + H2O <-> 4-Hydroxy-2-Oxopentanoate | compartment x | - | - | -
2-oxopent-4-enoate hydratase | 2-Hydroxy-2,4-Pentadienoate + H2O <-> 4-Hydroxy-2-Oxopentanoate | nucleus | - | - | -
2-oxopent-4-enoate hydratase | H2O + 2-Hydroxy-2,4-Pentadienoate <-> 4-Hydroxy-2-Oxopentanoate | q | - | - | -
p-coumaroyl-CoA caffeoyl-CoA 3-hydroxylase | P-Coumaroyl-CoA -> Caffeoyl-CoA | cytosol | - | GRMZM2G140817 | -
S-Adenosyl-L-methionine caffeoyl-CoA 3-O-methyltransferase | S-Adenosyl-L-Methionine + Caffeoyl-CoA -> Feruloyl-CoA + Adenosyl-Homo-Cys | cytosol | - | GRMZM2G099363 | -
p-coumaroyl-CoA caffeoyl-CoA 3-hydroxylase | P-Coumaroyl-CoA -> Caffeoyl-CoA | d | - | GRMZM2G140817 | -
S-Adenosyl-L-methionine caffeoyl-CoA 3-O-methyltransferase | S-Adenosyl-L-Methionine + Caffeoyl-CoA -> Feruloyl-CoA + Adenosyl-Homo-Cys | d | - | GRMZM2G099363 | -
3-oxo-5,6-dehydrosuberyl-CoA thiolase | 3-Oxo-5,6-Dehydrosuberyl-CoA + CoA <-> Acetyl-CoA + 5-Carboxy-2-Pentenoyl-CoA | compartment x | - | GRMZM2G110201 | -
Succinyl-CoA acetyl-CoA C-acyltransferase|beta-ketoadipyl-CoA thiolase | Suc-CoA + Acetyl-CoA <-> 3-Keto-Adipyl-CoA + CoA | compartment x | - | GRMZM2G062029 | -
(S)-3-hydroxyacyl-CoA NAD+ oxidoreductase | (3S)-3-Hydroxyadipyl-CoA + NAD <-> H+ + NADH + 3-Keto-Adipyl-CoA | compartment x | - | GRMZM2G132903 | -
(3S)-3-hydroxyacyl-CoA hydro-lyase | 5-Carboxy-2-Pentenoyl-CoA + H2O <-> (3S)-3-Hydroxyadipyl-CoA | compartment x | - | GRMZM2G132903 or GRMZM2G033491 or GRMZM2G094655 or GRMZM2G181266 or GRMZM2G146885 or GRMZM2G117357 or GRMZM2G177404 or GRMZM2G459755 or GRMZM2G398500 or GRMZM5G854613 or GRMZM2G151087 | -